Lactobacillus hokkaidonensis LOOC260 (Tjmoutinho/Lactobacillus): Streptomycin biosynthesis
Organism: Paucilactobacillus hokkaidonensis JCM 18461
3 reactions and 4 genes.
The model file names no subsystems; reactions are grouped by the subsystem or pathway that their identifiers have in BiGG, VMH, KEGG or MetaCyc, so a group may be only a fragment of its pathway.

1. 1D-myo-Inositol 3-phosphate phosphohydrolase, EC 3.1.3.25
   H2O + Inositol 3-phosphate → Phosphate + L-Inositol  (cytosol)
   Genes: 1193095_._6_._peg_._1291

2. ATP:streptomycin 6-phosphotransferase, EC 2.7.1.72
   ATP + Streptomycin ⇌ ADP + Streptomycin 6-phosphate  (cytosol)
   Genes: 1193095_._6_._peg_._498 or 1193095_._6_._peg_._788

3. ATP:D-glucose 6-phosphotransferase, EC 2.7.1.1, 2.7.1.2
   ATP + D-Glucose ⇌ ADP + H+ + D-glucose-6-phosphate  (cytosol)
   Genes: 1193095_._6_._peg_._889

Genes: 1193095_._6_._peg_._1291, 1193095_._6_._peg_._498, 1193095_._6_._peg_._788, 1193095_._6_._peg_._889